Pathway: Arginine and proline metabolism - Erythrobacter sp. BLCC-B19
KEGG pathway erq00330
Organism: Erythrobacter sp. BLCC-B19 (Prokaryotes > Bacteria > Alphaproteobacteria > Erythrobacter)
Genes are placed on KEGG's reference pathway by orthology. The organism may not use every step.
Only part of this genome's gene assignments is listed here.
Class: Metabolism > Amino acid metabolism

Proline degradation, proline => glutamate (module M00970, complete in this genome)
(1) L-Proline => (S)-1-Pyrroline-5-carboxylate. L-Proline + Quinone <=> (S)-1-Pyrroline-5-carboxylate + Hydroquinone (R01253, EC 1.5.5.2). Catalysed by RHH-type transcriptional regulator, proline utilization regulon repressor / proline dehydrogenase / delta 1-pyrroline-5-carboxylate dehydrogenase: putA (PS060_07260).
(2) (S)-1-Pyrroline-5-carboxylate <=> L-Glutamate 5-semialdehyde. L-Glutamate 5-semialdehyde <=> (S)-1-Pyrroline-5-carboxylate + H2O (R03314). Non-enzymatic.
(3) L-Glutamate 5-semialdehyde => L-Glutamate. L-Glutamate 5-semialdehyde + NADP+ + H2O <=> L-Glutamate + NADPH + H+ (R13148, EC 1.2.1.88). Catalysed by RHH-type transcriptional regulator, proline utilization regulon repressor / proline dehydrogenase / delta 1-pyrroline-5-carboxylate dehydrogenase: putA.

Further reactions
N-Succinyl-L-glutamate 5-semialdehyde => N-Succinyl-L-glutamate. N-Succinyl-L-glutamate 5-semialdehyde + NAD+ + H2O <=> N-Succinyl-L-glutamate + NADH + H+ (R05049, EC 1.2.1.71). Catalysed by succinylglutamic semialdehyde dehydrogenase: astD (PS060_11315).
N-Acetylputrescine => N4-Acetylaminobutanal. N-Acetylputrescine + H2O + Oxygen <=> N4-Acetylaminobutanal + Ammonia + Hydrogen peroxide (R04025, EC 1.4.3.4). Catalysed by monoamine oxidase: PS060_00670.
L-Glutamate => L-Glutamyl 5-phosphate. ATP + L-Glutamate <=> ADP + L-Glutamyl 5-phosphate (R00239, EC 2.7.2.11). Catalysed by glutamate 5-kinase: proB (PS060_10385).
4-Guanidinobutanamide => 4-Guanidinobutanoate. 4-Guanidinobutanamide + H2O <=> 4-Guanidinobutanoate + Ammonia (R03180, EC 3.5.1.4). Catalysed by amidase: PS060_02190, PS060_12210.
N-Carbamoylputrescine => Putrescine. N-Carbamoylputrescine + H2O <=> Putrescine + CO2 + Ammonia (R01152, EC 3.5.1.53). Catalysed by N-carbamoylputrescine amidase: aguB (PS060_07510).
N-Methylhydantoin <=> N-Carbamoylsarcosine. ATP + N-Methylhydantoin + 2 H2O <=> ADP + Orthophosphate + N-Carbamoylsarcosine (R03187, EC 3.5.2.14). Catalysed by N-methylhydantoinase A: PS060_00195.
L-Glutamate 5-semialdehyde => L-Glutamate. L-Glutamate 5-semialdehyde + NAD+ + H2O <=> L-Glutamate + NADH + H+ (R00245, EC 1.2.1.88). Catalysed by RHH-type transcriptional regulator, proline utilization regulon repressor / proline dehydrogenase / delta 1-pyrroline-5-carboxylate dehydrogenase: putA.
(S)-1-Pyrroline-5-carboxylate => L-Glutamate. (S)-1-Pyrroline-5-carboxylate + NAD+ + 2 H2O <=> L-Glutamate + NADH + H+ (R00707, EC 1.2.1.88). Catalysed by RHH-type transcriptional regulator, proline utilization regulon repressor / proline dehydrogenase / delta 1-pyrroline-5-carboxylate dehydrogenase: putA.
L-4-Hydroxyglutamate semialdehyde => L-erythro-4-Hydroxyglutamate. L-erythro-4-Hydroxyglutamate + NADH + H+ <=> L-4-Hydroxyglutamate semialdehyde + NAD+ + H2O (R05051, EC 1.2.1.88). Catalysed by RHH-type transcriptional regulator, proline utilization regulon repressor / proline dehydrogenase / delta 1-pyrroline-5-carboxylate dehydrogenase: putA.
L-1-Pyrroline-3-hydroxy-5-carboxylate => L-erythro-4-Hydroxyglutamate. L-1-Pyrroline-3-hydroxy-5-carboxylate + NAD+ + 2 H2O <=> L-erythro-4-Hydroxyglutamate + NADH + H+ (R04444, EC 1.2.1.88). Catalysed by RHH-type transcriptional regulator, proline utilization regulon repressor / proline dehydrogenase / delta 1-pyrroline-5-carboxylate dehydrogenase: putA.
L-1-Pyrroline-3-hydroxy-5-carboxylate => L-erythro-4-Hydroxyglutamate. L-1-Pyrroline-3-hydroxy-5-carboxylate + NADP+ + 2 H2O <=> L-erythro-4-Hydroxyglutamate + NADPH + H+ (R04445, EC 1.2.1.88). Catalysed by RHH-type transcriptional regulator, proline utilization regulon repressor / proline dehydrogenase / delta 1-pyrroline-5-carboxylate dehydrogenase: putA.

Modules complete in this genome
Proline biosynthesis, glutamate => proline (M00015)
Proline degradation, proline => glutamate (M00970)
